EMBL GEMs Streptomyces tsukubensis NRRL18488: Valine, leucine, and isoleucine metabolism
Organism: Streptomyces tsukubensis NRRL18488
20 reactions and 16 genes.
The model file names no subsystems; reactions are grouped by the subsystem or pathway that their identifiers have in BiGG, VMH, KEGG or MetaCyc, so a group may be only a fragment of its pathway.

1. 3-hydroxyisobutyryl-CoA hydrolase, EC 3.1.2.4
   H2O + (S)-3-Hydroxyisobutyryl-CoA => CoA + H+ + 3-Hydroxy-2-methylpropanoate  (cytosol)
   Genes: B7R87_RS27780

2. 3-hydroxyisobutyrate dehydrogenase, EC 1.1.1.35
   NAD+ + 3-Hydroxy-2-methylpropanoate => H+ + NADH + (S)-Methylmalonate semialdehyde  (cytosol)

3. Acetolactate synthase, EC 2.2.1.6
   H+ + 2 Pyruvate => (S)-2-Acetolactate + CO2  (cytosol)
   Genes: ilvN and B7R87_RS24310

4. Ketol-acid reductoisomerase (2,3-dihydroxy-3-methylbutanoate), EC 1.1.1.86
   (R)-2,3-Dihydroxy-3-methylbutanoate + NADP+ <=> (S)-2-Acetolactate + H+ + NADPH  (cytosol)
   Genes: ilvC

5. Acyl CoA dehydrogenase  isobutyryl CoA, EC 1.3.99.2
   O2 + 2 Isobutyryl-CoA => 2 H2O + 2 2-Methylprop-2-enoyl-CoA  (cytosol)
   Genes: B7R87_RS21745 or B7R87_RS09895

6. Dihydroxy-acid dehydratase (2,3-dihydroxy-3-methylbutanoate), EC 4.2.1.9
   (R)-2,3-Dihydroxy-3-methylbutanoate => 3-Methyl-2-oxobutanoate + H2O  (cytosol)
   Genes: ilvD

7. 2-isopropylmalate synthase, EC 2.3.3.13
   3-Methyl-2-oxobutanoate + Acetyl-CoA + H2O => 3-Carboxy-3-hydroxy-4-methylpentanoate + CoA + H+  (cytosol)
   Genes: cimA or leuA

8. 2-isopropylmalate hydratase, EC 4.2.1.33
   2-Isopropylmaleate + H2O <=> 3-Carboxy-3-hydroxy-4-methylpentanoate  (cytosol)
   Genes: leuD and leuC

9. Valine dehydrogenase, EC 1.4.1.23, 1.4.1.9
   H2O + NAD+ + L-Valine <=> 3-Methyl-2-oxobutanoate + H+ + NADH + Ammonium  (cytosol)
   Genes: B7R87_RS14990

10. Valine transaminase, EC 2.6.1.6
   2-Oxoglutarate + L-Valine <=> 3-Methyl-2-oxobutanoate + L-Glutamate  (cytosol)
   Genes: B7R87_RS24415 or B7R87_RS04350

11. Isoleucine transaminase, EC 2.6.1.42
   2-Oxoglutarate + L-Isoleucine <=> (S)-3-Methyl-2-oxopentanoate + L-Glutamate  (cytosol)
   Genes: B7R87_RS24415 or B7R87_RS04350

12. Leucine transaminase, EC 2.6.1.67
   2-Oxoglutarate + L-Leucine <=> 4-Methyl-2-oxopentanoate + L-Glutamate  (cytosol)
   Genes: B7R87_RS24415 or B7R87_RS04350

13. L leucine dehydrogenase, EC 1.4.1.9
   H2O + L-Leucine + NAD+ <=> 4-Methyl-2-oxopentanoate + H+ + NADH + Ammonium  (cytosol)
   Genes: B7R87_RS14990

14. 3-isopropylmalate dehydrogenase, EC 1.1.1.85
   3-Carboxy-2-hydroxy-4-methylpentanoate + NAD+ => 3-Carboxy-4-methyl-2-oxopentanoate + H+ + NADH  (cytosol)
   Genes: B7R87_RS24410

15. 2-Oxo-4-methyl-3-carboxypentanoate decarboxylation, EC 1.1.1.85
   3-Carboxy-4-methyl-2-oxopentanoate + H+ => 4-Methyl-2-oxopentanoate + CO2  (cytosol)
   Genes: none (spontaneous)

16. 3-isopropylmalate dehydratase, EC 4.2.1.33
   3-Carboxy-2-hydroxy-4-methylpentanoate <=> 2-Isopropylmaleate + H2O  (cytosol)
   Genes: leuD and leuC

17. L-threonine deaminase, EC 4.3.1.19
   L-Threonine => 2-Oxobutanoate + Ammonium  (cytosol)
   Genes: ilvA

18. 2-aceto-2-hydroxybutanoate synthase, EC 2.2.1.6
   2-Oxobutanoate + H+ + Pyruvate => (S)-2-Aceto-2-hydroxybutanoate + CO2  (cytosol)

19. Ketol-acid reductoisomerase (2-Acetolactate), EC 1.1.1.86
   (S)-2-Aceto-2-hydroxybutanoate + H+ + NADPH <=> (R)-2,3-Dihydroxy-3-methylpentanoate + NADP+  (cytosol)
   Genes: ilvC

20. Dihydroxy-acid dehydratase (2,3-dihydroxy-3-methylpentanoate), EC 4.2.1.9
   (R)-2,3-Dihydroxy-3-methylpentanoate => (S)-3-Methyl-2-oxopentanoate + H2O  (cytosol)
   Genes: ilvD

Genes: B7R87_RS27780, ilvN, B7R87_RS24310, B7R87_RS21745, B7R87_RS09895, ilvD, B7R87_RS24415, B7R87_RS04350, B7R87_RS24410, leuD, leuC, cimA, leuA, ilvC, B7R87_RS14990, ilvA